# Biosynthesis of nucleotide sugars - Synechococcus sp. SynAce01
KEGG pathway syny01250
Organism: Synechococcus sp. SynAce01 (Prokaryotes > Bacteria > Cyanobacteriota > Synechococcus)
Derived from the reference map by orthology, which does not show that the pathway is active here.
Class: Pathway map

UDP-MurNAc biosynthesis, Fru-6P => UDP-MurNAc (module M00995, complete in this genome)
(1) D-Fructose 6-phosphate => D-Glucosamine 6-phosphate. L-Glutamine + D-Fructose 6-phosphate <=> L-Glutamate + D-Glucosamine 6-phosphate (R00768, EC 2.6.1.16). Catalysed by glutamine---fructose-6-phosphate transaminase (isomerizing): BM449_07850.
(2) D-Glucosamine 6-phosphate => alpha-D-Glucosamine 1-phosphate. alpha-D-Glucosamine 1-phosphate <=> D-Glucosamine 6-phosphate (R02060, EC 5.4.2.10). Catalysed by phosphoglucosamine mutase: BM449_08085.
(3) alpha-D-Glucosamine 1-phosphate => N-Acetyl-alpha-D-glucosamine 1-phosphate. Acetyl-CoA + alpha-D-Glucosamine 1-phosphate <=> CoA + N-Acetyl-alpha-D-glucosamine 1-phosphate (R05332, EC 2.3.1.157). Catalysed by bifunctional UDP-N-acetylglucosamine pyrophosphorylase / glucosamine-1-phosphate N-acetyltransferase: BM449_12935.
(4) N-Acetyl-alpha-D-glucosamine 1-phosphate => UDP-N-acetyl-alpha-D-glucosamine. UTP + N-Acetyl-alpha-D-glucosamine 1-phosphate <=> Diphosphate + UDP-N-acetyl-alpha-D-glucosamine (R00416, EC 2.7.7.23). Catalysed by bifunctional UDP-N-acetylglucosamine pyrophosphorylase / glucosamine-1-phosphate N-acetyltransferase: BM449_12935.
(5) UDP-N-acetyl-alpha-D-glucosamine => UDP-N-acetyl-3-(1-carboxyvinyl)-D-glucosamine. Phosphoenolpyruvate + UDP-N-acetyl-alpha-D-glucosamine <=> UDP-N-acetyl-3-(1-carboxyvinyl)-D-glucosamine + Orthophosphate (R00660, EC 2.5.1.7). Catalysed by UDP-N-acetylglucosamine 1-carboxyvinyltransferase: BM449_02790.
(6) UDP-N-acetyl-3-(1-carboxyvinyl)-D-glucosamine => UDP-N-acetylmuramate. UDP-N-acetylmuramate + NAD+ <=> UDP-N-acetyl-3-(1-carboxyvinyl)-D-glucosamine + NADH + H+ (R03191, EC 1.3.1.98). Catalysed by UDP-N-acetylmuramate dehydrogenase: BM449_07535. Alternatively: UDP-N-acetylmuramate + NADP+ <=> UDP-N-acetyl-3-(1-carboxyvinyl)-D-glucosamine + NADPH + H+ (R03192, EC 1.3.1.98). Catalysed by UDP-N-acetylmuramate dehydrogenase: BM449_07535.

dTDP-L-Rha biosynthesis, Glc-1P => dTDP-L-Rha (module M00793, complete in this genome)
(1) D-Glucose 1-phosphate => dTDP-glucose. dTTP + D-Glucose 1-phosphate <=> Diphosphate + dTDP-glucose (R02328, EC 2.7.7.24). Catalysed by glucose-1-phosphate thymidylyltransferase: BM449_03515.
(2) dTDP-glucose => dTDP-4-oxo-6-deoxy-D-glucose. dTDP-glucose <=> dTDP-4-oxo-6-deoxy-D-glucose + H2O (R06513, EC 4.2.1.46). Catalysed by dTDP-glucose 4,6-dehydratase: BM449_03530.
(3) dTDP-4-oxo-6-deoxy-D-glucose <=> dTDP-4-dehydro-beta-L-rhamnose (R06514, EC 5.1.3.13). Catalysed by dTDP-4-dehydrorhamnose 3,5-epimerase: BM449_03520.
(4) dTDP-4-dehydro-beta-L-rhamnose => dTDP-L-rhamnose. dTDP-L-rhamnose + NADP+ <=> dTDP-4-dehydro-beta-L-rhamnose + NADPH + H+ (R02777, EC 1.1.1.133). Catalysed by dTDP-4-dehydrorhamnose reductase: BM449_03525.

UDP-Glc biosynthesis, Glc => UDP-Glc (module M00549, complete in this genome)
(1) alpha-D-Glucose => alpha-D-Glucose 6-phosphate. ATP + alpha-D-Glucose <=> ADP + alpha-D-Glucose 6-phosphate (R01786, EC 2.7.1.2). Catalysed by glucokinase: BM449_13030; glucokinase: BM449_13065.
(2) alpha-D-Glucose 6-phosphate => D-Glucose 1-phosphate. D-Glucose 1-phosphate <=> alpha-D-Glucose 6-phosphate (R00959, EC 5.4.2.2). Catalysed by phosphoglucomutase: BM449_09365.
(3) D-Glucose 1-phosphate => UDP-glucose. Reaction R00289. No gene is listed for this step.

GDP-L-Fuc biosynthesis, GDP-Man => GDP-L-Fuc (module M01016, complete in this genome)
(1) GDP-mannose => GDP-4-dehydro-6-deoxy-D-mannose. GDP-mannose <=> GDP-4-dehydro-6-deoxy-D-mannose + H2O (R00888, EC 4.2.1.47). Catalysed by GDPmannose 4,6-dehydratase: BM449_07180, BM449_11745.
(2) GDP-4-dehydro-6-deoxy-D-mannose => GDP-L-fucose. GDP-L-fucose + NADP+ <=> GDP-4-dehydro-6-deoxy-D-mannose + NADPH + H+ (R05692, EC 1.1.1.271). Catalysed by GDP-L-fucose synthase: BM449_11750.

UDP-GlcA/GalA biosynthesis, UDP-Glc => UDP-GlcA => UDP-GalA (module M00999, complete in this genome)
(1) UDP-glucose => UDP-glucuronate. UDP-glucose + H2O + 2 NAD+ <=> UDP-glucuronate + 2 NADH + 2 H+ (R00286, EC 1.1.1.22). Catalysed by UDPglucose 6-dehydrogenase: BM449_05255.
(2) UDP-glucuronate <=> UDP-D-galacturonate (R01385, EC 5.1.3.6). Catalysed by UDP-glucuronate 4-epimerase: BM449_05260.

CMP-KDO biosynthesis, ribulose-5P => CMP-KDO (module M00063, partly present)
(1) D-Ribulose 5-phosphate => D-Arabinose 5-phosphate. D-Arabinose 5-phosphate <=> D-Ribulose 5-phosphate (R01530, EC 5.3.1.13). Catalysed by arabinose-5-phosphate isomerase: BM449_07770.
(2) D-Arabinose 5-phosphate => 3-Deoxy-D-manno-octulosonate 8-phosphate. 3-Deoxy-D-manno-octulosonate 8-phosphate + Orthophosphate <=> Phosphoenolpyruvate + D-Arabinose 5-phosphate + H2O (R03254, EC 2.5.1.55). Catalysed by 2-dehydro-3-deoxyphosphooctonate aldolase (KDO 8-P synthase): BM449_07675.
(3) 3-Deoxy-D-manno-octulosonate 8-phosphate => 3-Deoxy-D-manno-octulosonate. 3-Deoxy-D-manno-octulosonate 8-phosphate + H2O <=> 3-Deoxy-D-manno-octulosonate + Orthophosphate (R03350, EC 3.1.3.45). Catalysed by 3-deoxy-D-manno-octulosonate 8-phosphate phosphatase (KDO 8-P phosphatase): BM449_07680.
(4) 3-Deoxy-D-manno-octulosonate => CMP-3-deoxy-D-manno-octulosonate. Reaction R03351. No gene is listed for this step.

GDP-D-Rha4N biosynthesis, Fru-6P => GDP-D-Rha4N (module M01006, partly present)
(1) D-Fructose 6-phosphate <=> D-Mannose 6-phosphate. D-Mannose 6-phosphate <=> D-Fructose 6-phosphate (R00772, EC 5.3.1.8). Catalysed by mannose-1-phosphate guanylyltransferase / mannose-6-phosphate isomerase: BM449_06835.
(2) D-Mannose 6-phosphate => D-Mannose 1-phosphate. Reaction R01818. No gene is listed for this step.
(3) D-Mannose 1-phosphate => GDP-mannose. GTP + D-Mannose 1-phosphate <=> Diphosphate + GDP-mannose (R00885, EC 2.7.7.13). Catalysed by mannose-1-phosphate guanylyltransferase: BM449_04465; mannose-1-phosphate guanylyltransferase / mannose-6-phosphate isomerase: BM449_06835.
(4) GDP-mannose => GDP-4-dehydro-6-deoxy-D-mannose. Reaction R00888 (BM449_07180, BM449_11745), as in step 1 of module M01016.
(5) GDP-4-dehydro-6-deoxy-D-mannose => GDP-4-amino-4,6-dideoxy-alpha-D-mannose. Reaction R10460. No gene is listed for this step.

Further reactions
UDP-N-acetyl-alpha-D-glucosamine => UDP-2-acetamido-4-dehydro-2,6-dideoxyglucose. UDP-N-acetyl-alpha-D-glucosamine <=> UDP-2-acetamido-4-dehydro-2,6-dideoxyglucose + H2O (R10266, EC 4.2.1.135). Catalysed by UDP-N-acetylglucosamine 4,6-dehydratase: BM449_11210.
1,6-Anhydro-N-acetyl-beta-muramate => N-Acetylmuramic acid 6-phosphate. ATP + 1,6-Anhydro-N-acetyl-beta-muramate + H2O <=> ADP + N-Acetylmuramic acid 6-phosphate (R12755, EC 2.7.1.170). Catalysed by anhydro-N-acetylmuramic acid kinase: BM449_09275.
UDP-glucuronate => UDP-D-xylose. UDP-glucuronate <=> UDP-D-xylose + CO2 (R01384, EC 4.1.1.35). Catalysed by UDP-glucuronate decarboxylase: BM449_05245.
UDP-N-acetyl-alpha-D-glucosamine <=> UDP-N-acetyl-D-mannosamine (R00420, EC 5.1.3.14). Catalysed by UDP-N-acetylglucosamine 2-epimerase (non-hydrolysing): BM449_03175.
UDP-glucose <=> UDP-alpha-D-galactose (R00291, EC 5.1.3.2). Catalysed by UDP-glucose 4-epimerase: BM449_06845.
D-Glucose 1-phosphate => ADP-glucose. ATP + D-Glucose 1-phosphate <=> Diphosphate + ADP-glucose (R00948, EC 2.7.7.27). Catalysed by glucose-1-phosphate adenylyltransferase: BM449_11040.
alpha-D-Glucose 6-phosphate <=> D-Fructose 6-phosphate (R13199, EC 5.3.1.9). Catalysed by glucose-6-phosphate isomerase: pgi (BM449_12635).
UDP-glucose => UDP-6-sulfoquinovose. UDP-glucose + Sulfite <=> UDP-6-sulfoquinovose + H2O (R05775, EC 3.13.1.1). Catalysed by UDP-sulfoquinovose synthase: BM449_07400.
D-Fructose => D-Fructose 6-phosphate. ATP + D-Fructose <=> ADP + D-Fructose 6-phosphate (R00760, EC 2.7.1.4). Catalysed by fructokinase: BM449_07090.

Modules complete in this genome
UDP-Glc biosynthesis, Glc => UDP-Glc (M00549)
dTDP-L-Rha biosynthesis, Glc-1P => dTDP-L-Rha (M00793)
UDP-GlcNAc biosynthesis, prokaryotes, Fru-6P => UDP-GlcNAc (M00909)
UDP-MurNAc biosynthesis, Fru-6P => UDP-MurNAc (M00995)
GDP-L-Fuc biosynthesis, GDP-Man => GDP-L-Fuc (M01016)
UDP-GlcA/GalA biosynthesis, UDP-Glc => UDP-GlcA => UDP-GalA (M00999)
